Biosynthesis of amino acids - Chlamydia trachomatis L2b/795
KEGG pathway ctlb01230
Organism: Chlamydia trachomatis L2b/795 (Prokaryotes > Bacteria > Chlamydiota > Chlamydia)
Genes are placed on KEGG's reference pathway by orthology. The organism may not use every step.
Class: Pathway map

## Shikimate pathway, phosphoenolpyruvate + erythrose-4P => chorismate (module M00022, complete in this genome)
1) Phosphoenolpyruvate + D-Erythrose 4-phosphate => 2-Dehydro-3-deoxy-D-arabino-heptonate 7-phosphate. Phosphoenolpyruvate + D-Erythrose 4-phosphate + H2O <=> 2-Dehydro-3-deoxy-D-arabino-heptonate 7-phosphate + Orthophosphate (R01826, EC 2.5.1.54). Catalysed by 3-deoxy-7-phosphoheptulonate synthase: L2B795_00396.
2) 2-Dehydro-3-deoxy-D-arabino-heptonate 7-phosphate => 3-Dehydroquinate. 2-Dehydro-3-deoxy-D-arabino-heptonate 7-phosphate <=> 3-Dehydroquinate + Orthophosphate (R03083, EC 4.2.3.4). Catalysed by 3-dehydroquinate synthase: L2B795_00383.
3) 3-Dehydroquinate => 3-Dehydroshikimate. 3-Dehydroquinate <=> 3-Dehydroshikimate + H2O (R03084, EC 4.2.1.10). Catalysed by 3-dehydroquinate dehydratase / shikimate dehydrogenase: L2B795_00384.
4) 3-Dehydroshikimate => Shikimate. Shikimate + NADP+ <=> 3-Dehydroshikimate + NADPH + H+ (R02413, EC 1.1.1.25). Catalysed by 3-dehydroquinate dehydratase / shikimate dehydrogenase: L2B795_00384.
5) Shikimate => Shikimate 3-phosphate. ATP + Shikimate <=> ADP + Shikimate 3-phosphate (R02412, EC 2.7.1.71). Catalysed by shikimate kinase: L2B795_00381.
6) Shikimate 3-phosphate => 5-O-(1-Carboxyvinyl)-3-phosphoshikimate. Phosphoenolpyruvate + Shikimate 3-phosphate <=> Orthophosphate + 5-O-(1-Carboxyvinyl)-3-phosphoshikimate (R03460, EC 2.5.1.19). Catalysed by 3-phosphoshikimate 1-carboxyvinyltransferase: L2B795_00380.
7) 5-O-(1-Carboxyvinyl)-3-phosphoshikimate => Chorismate. 5-O-(1-Carboxyvinyl)-3-phosphoshikimate <=> Chorismate + Orthophosphate (R01714, EC 4.2.3.5). Catalysed by chorismate synthase: L2B795_00382.

## Glycolysis, core module involving three-carbon compounds (module M00002, complete in this genome)
1) Glycerone phosphate <=> D-Glyceraldehyde 3-phosphate. D-Glyceraldehyde 3-phosphate <=> Glycerone phosphate (R01015, EC 5.3.1.1). Catalysed by triosephosphate isomerase (TIM): L2B795_00338.
2) D-Glyceraldehyde 3-phosphate <=> 3-Phospho-D-glyceroyl phosphate. D-Glyceraldehyde 3-phosphate + Orthophosphate + NAD+ <=> 3-Phospho-D-glyceroyl phosphate + NADH + H+ (R01061, EC 1.2.1.12). Catalysed by glyceraldehyde 3-phosphate dehydrogenase (phosphorylating): L2B795_00532.
3) 3-Phospho-D-glyceroyl phosphate <=> 3-Phospho-D-glycerate. ATP + 3-Phospho-D-glycerate <=> ADP + 3-Phospho-D-glyceroyl phosphate (R01512, EC 2.7.2.3). Catalysed by phosphoglycerate kinase: L2B795_00732.
4) 3-Phospho-D-glycerate <=> 2-Phospho-D-glycerate. 2-Phospho-D-glycerate <=> 3-Phospho-D-glycerate (R01518, EC 5.4.2.11). Catalysed by 2,3-bisphosphoglycerate-dependent phosphoglycerate mutase: L2B795_00762.
5) 2-Phospho-D-glycerate <=> Phosphoenolpyruvate. 2-Phospho-D-glycerate <=> Phosphoenolpyruvate + H2O (R00658, EC 4.2.1.11). Catalysed by enolase 1/2/3: L2B795_00615.
6) Phosphoenolpyruvate => Pyruvate. ATP + Pyruvate <=> ADP + Phosphoenolpyruvate (R00200, EC 2.7.1.40). Catalysed by pyruvate kinase: L2B795_00343.

## Pentose phosphate pathway, non-oxidative phase, fructose-6P => ribose-5P (module M00007, complete in this genome)
1) D-Fructose 6-phosphate + D-Glyceraldehyde 3-phosphate <=> D-Erythrose 4-phosphate + D-Xylulose 5-phosphate (R01067, EC 2.2.1.1). Catalysed by transketolase: L2B795_00797.
2) D-Erythrose 4-phosphate + D-Fructose 6-phosphate <=> Sedoheptulose 7-phosphate + D-Glyceraldehyde 3-phosphate. Sedoheptulose 7-phosphate + D-Glyceraldehyde 3-phosphate <=> D-Erythrose 4-phosphate + D-Fructose 6-phosphate (R08575, EC 2.2.1.2). Catalysed by transaldolase: L2B795_00319.
3) Sedoheptulose 7-phosphate + D-Glyceraldehyde 3-phosphate <=> D-Ribose 5-phosphate + D-Xylulose 5-phosphate (R01641, EC 2.2.1.1). Catalysed by transketolase: L2B795_00797.
4) D-Xylulose 5-phosphate <=> D-Ribulose 5-phosphate. D-Ribulose 5-phosphate <=> D-Xylulose 5-phosphate (R01529, EC 5.1.3.1). Catalysed by ribulose-phosphate 3-epimerase: L2B795_00123.
5) D-Ribulose 5-phosphate <=> D-Ribose 5-phosphate. D-Ribose 5-phosphate <=> D-Ribulose 5-phosphate (R01056, EC 5.3.1.6). Catalysed by ribose 5-phosphate isomerase A: L2B795_00217.

## Lysine biosynthesis, DAP aminotransferase pathway, aspartate => lysine (module M00527, partly present)
1) L-Aspartate => 4-Phospho-L-aspartate. ATP + L-Aspartate <=> ADP + 4-Phospho-L-aspartate (R00480, EC 2.7.2.4). Catalysed by aspartate kinase: L2B795_00376.
2) 4-Phospho-L-aspartate => L-Aspartate 4-semialdehyde. L-Aspartate 4-semialdehyde + Orthophosphate + NADP+ <=> 4-Phospho-L-aspartate + NADPH + H+ (R02291, EC 1.2.1.11). Catalysed by aspartate-semialdehyde dehydrogenase: L2B795_00377.
3) L-Aspartate 4-semialdehyde => (2S,4S)-4-Hydroxy-2,3,4,5-tetrahydrodipicolinate. L-Aspartate 4-semialdehyde + Pyruvate <=> (2S,4S)-4-Hydroxy-2,3,4,5-tetrahydrodipicolinate + H2O (R10147, EC 4.3.3.7). Catalysed by 4-hydroxy-tetrahydrodipicolinate synthase: L2B795_00375.
4) (2S,4S)-4-Hydroxy-2,3,4,5-tetrahydrodipicolinate => 2,3,4,5-Tetrahydrodipicolinate. 2,3,4,5-Tetrahydrodipicolinate + NAD+ + H2O <=> (2S,4S)-4-Hydroxy-2,3,4,5-tetrahydrodipicolinate + NADH + H+ (R04198, EC 1.17.1.8). Catalysed by 4-hydroxy-tetrahydrodipicolinate reductase: L2B795_00378. Alternatively: 2,3,4,5-Tetrahydrodipicolinate + NADP+ + H2O <=> (2S,4S)-4-Hydroxy-2,3,4,5-tetrahydrodipicolinate + NADPH + H+ (R04199, EC 1.17.1.8). Catalysed by 4-hydroxy-tetrahydrodipicolinate reductase: L2B795_00378.
5) 2,3,4,5-Tetrahydrodipicolinate => LL-2,6-Diaminoheptanedioate. LL-2,6-Diaminoheptanedioate + 2-Oxoglutarate <=> 2,3,4,5-Tetrahydrodipicolinate + L-Glutamate + H2O (R07613, EC 2.6.1.83). Catalysed by LL-diaminopimelate aminotransferase: L2B795_00405.
6) LL-2,6-Diaminoheptanedioate <=> meso-2,6-Diaminoheptanedioate (R02735, EC 5.1.1.7). Catalysed by diaminopimelate epimerase: L2B795_00449.
7) meso-2,6-Diaminoheptanedioate => L-Lysine. Reaction R00451. No gene is listed for this step.

## Further reactions
- Indoleglycerol phosphate => L-Tryptophan. L-Serine + Indoleglycerol phosphate <=> L-Tryptophan + D-Glyceraldehyde 3-phosphate + H2O (R02722, EC 4.2.1.20). Catalysed by tryptophan synthase alpha chain: L2B795_00172; tryptophan synthase beta chain: L2B795_00171.
- D-Fructose 6-phosphate <=> D-Fructose 1,6-bisphosphate. ATP + D-Fructose 6-phosphate <=> ADP + D-Fructose 1,6-bisphosphate (R00756, EC 2.7.1.11). Catalysed by 6-phosphofructokinase 1: L2B795_00207.
- D-Fructose 1,6-bisphosphate <=> D-Glyceraldehyde 3-phosphate. D-Fructose 1,6-bisphosphate <=> Glycerone phosphate + D-Glyceraldehyde 3-phosphate (R01068, EC 4.1.2.13). Catalysed by fructose-bisphosphate aldolase, class I: L2B795_00219.
- Phenylpyruvate => L-Phenylalanine. L-Phenylalanine + 2-Oxoglutarate <=> Phenylpyruvate + L-Glutamate (R00694, EC 2.6.1.1). Catalysed by aspartate aminotransferase: L2B795_00670.
- 3-(4-Hydroxyphenyl)pyruvate => L-Tyrosine. L-Tyrosine + 2-Oxoglutarate <=> 3-(4-Hydroxyphenyl)pyruvate + L-Glutamate (R00734, EC 2.6.1.1). Catalysed by aspartate aminotransferase: L2B795_00670.
- L-Aspartate <=> Oxaloacetate. L-Aspartate + 2-Oxoglutarate <=> Oxaloacetate + L-Glutamate (R00355, EC 2.6.1.1). Catalysed by aspartate aminotransferase: L2B795_00670.
- Glycine <=> L-Serine. 5,10-Methylenetetrahydrofolate + Glycine + H2O <=> Tetrahydrofolate + L-Serine (R00945, EC 2.1.2.1). Catalysed by glycine hydroxymethyltransferase: L2B795_00451.

## Modules complete in this genome
- Shikimate pathway, phosphoenolpyruvate + erythrose-4P => chorismate (M00022)
- Glycolysis, core module involving three-carbon compounds (M00002)
- Pentose phosphate pathway, non-oxidative phase, fructose-6P => ribose-5P (M00007)
